Glycine, serine and threonine metabolism in Homo sapiens
Subsystem of blankName (saracardoso/Metabolic_Models), a genome-scale metabolic model of Homo sapiens. It holds 63 reactions and 50 genes.

1. MAR00457, EC 2.7.1.31
   ATP + glycerate → 3-phospho-D-glycerate + ADP + H+  (cytosol)
   Genes: GLYCTK
   Evidence: PMID 16753811, 216417, 2537226, 6252205

2. MAR03839, EC 1.1.1.95
   3-phospho-D-glycerate + NAD+ ⇌ 3-phosphonooxypyruvate + H+ + NADH  (cytosol)
   Genes: PHGDH or UBAC2
   Evidence: PMID 14645240

3. MAR03841, EC 2.6.1.52
   3-phosphonooxypyruvate + glutamate ⇌ 3-phosphoserine + AKG  (cytosol)
   Genes: PSAT1
   Evidence: PMID 12633500, 6089514

4. MAR03843, EC 3.1.3.3
   3-phosphoserine + H2O → Pi + serine  (cytosol)
   Genes: VPS29 or PSPH
   Evidence: PMID 4307821

5. MAR03845, EC 2.1.2.1
   serine + THF → 5,10-methylene-THF + glycine + H2O  (cytosol)
   Genes: SHMT1
   Evidence: PMID 10762066, 6821365, 8505317 Closed in the default model.

6. MAR03901, EC 2.1.1.20
   glycine + SAM → H+ + SAH + sarcosine  (cytosol)
   Genes: GNMT
   Evidence: PMID 9597750 Closed in the default model.

7. MAR04700, EC 1.5.8.4
   formaldehyde + H+ + NADPH + sarcosine ⇌ dimethylglycine + H2O + NADP+  (cytosol)
   Genes: PDPR or DMGDH

8. MAR04582, EC 2.1.4.1
   arginine + glycine → guanidinoacetate + ornithine  (cytosol)
   Genes: GATM
   Evidence: PMID 15465786, 9148748 Closed in the default model.

9. Formation of Hexanoyl-Glycine (MAR11555), EC 2.3.1.13
   glycine + hexanoyl-CoA → CoA + H+ + Hexanoyl-Glycine  (cytosol)
   Genes: GLYAT
   Evidence: PMID 500826, 8283379, 22133302, 8725270 Closed in the default model.

10. Formation of Suberyl-Glycine (MAR11562), EC 2.3.1.13
   glycine + Suberyl Coenzyme A → CoA + H+ + Suberyl-Glycine  (cytosol)
   Genes: GLYAT
   Evidence: PMID 2775902, 947635 Closed in the default model.

11. MAR03883, EC 4.3.1.17, 4.3.1.19
   serine → H+ + NH3 + pyruvate  (cytosol)
   Genes: SDS or SDSL or SRR
   Evidence: PMID 4433562 Closed in the default model.

12. MAR04198, EC 2.6.1.51
   pyruvate + serine → alanine + hydroxypyruvate  (cytosol)
   Genes: AGXT
   Evidence: PMID 10347152, 6469715

13. MAR04200, EC 4.3.1.17, 4.3.1.19
   serine → dehydroalanine + H2O  (cytosol)
   Genes: SDS or SDSL or SRR
   Evidence: PMID 4433562 Closed in the default model.

14. MAR03974, EC 4.3.1.17, 4.3.1.19
   dehydroalanine + H2O → H+ + NH3 + pyruvate  (cytosol)
   Genes: SDS or SDSL or SRR
   Evidence: PMID 15618015, 4156834 Closed in the default model.

15. MAR00460, EC 2.7.1.31
   ATP + glycerate → 3-phospho-D-glycerate + ADP + H+  (mitochondria)
   Genes: GLYCTK
   Evidence: PMID 16753811, 216417, 2537226, 6252205

16. MAR03750, EC 2.3.1.13
   CoA + H+ + isobutyrylglycine → glycine + isobutyryl-CoA  (mitochondria)
   Genes: GLYAT or GLYATL2 or GLYATL1
   Evidence: PMID 3707752 Closed in the default model.

17. MAR03771, EC 2.3.1.13
   CoA + H+ + isovalerylglycine ⇌ glycine + isovaleryl-CoA  (mitochondria)
   Genes: GLYAT or GLYATL2 or GLYATL1
   Evidence: PMID 3707752

18. MAR03782, EC 2.3.1.13
   2-methylbutyryl-CoA + glycine → 2-methylbutyrylglycine + CoA + H+  (mitochondria)
   Genes: GLYAT or GLYATL2 or GLYATL1
   Evidence: PMID 3707752 Closed in the default model.

19. MAR03847, EC 2.3.1.29
   CoA + L-2-amino-3-oxobutanoic acid ⇌ acetyl-CoA + glycine  (mitochondria)
   Genes: GCAT

20. Acetylation of Glycine (MAR10357)
   acetyl-CoA + glycine → CoA + H+ + Acetyl-Glycine  (mitochondria)
   Evidence: PMID 24816252

21. Acetylation of Threonine (MAR10403)
   acetyl-CoA + threonine → CoA + H+ + Acetyl-Threonine  (mitochondria)
   Evidence: PMID 24816252 Closed in the default model.

22. Acetylation of Homoserine (MAR10444)
   acetyl-CoA + homoserine → CoA + H+ + Acetylhomoserine  (mitochondria)
   Evidence: PMID 24816252 Closed in the default model.

23. MAR03939, EC 2.3.1.37
   2-amino-3-oxoadipate + CoA ⇌ glycine + succinyl-CoA  (mitochondria)
   Genes: ALAS1 or ALAS2 or CPNE7
   Evidence: PMID 7592562

24. MAR04742, EC 2.3.1.37
   glycine + H+ + succinyl-CoA → 5-aminolevulinate + CO2 + CoA  (mitochondria)
   Genes: ALAS1 or ALAS2 or CPNE7
   Evidence: PMID 7592562

25. MAR04792, EC 2.1.2.1
   5,10-methylene-THF + glycine + H2O ⇌ serine + THF  (mitochondria)
   Genes: SHMT2
   Evidence: PMID 10762066, 6821365, 8505317

26. MAR08434, EC 1.8.1.4, 2.1.2.10
   S-aminomethyldihydrolipoamide + THF → 5,10-methylene-THF + dihydrolipoamide + H+ + NH3  (mitochondria)
   Genes: DLD and GCSH and AMT and GLDC

27. MAR06409, EC 1.8.1.4, 2.1.2.10
   H+ + lipoamide + NADH ⇌ dihydrolipoamide + NAD+  (mitochondria)
   Genes: DLD and GCSH and AMT and GLDC
   Evidence: PMID 2643922

28. MAR08436, EC 1.8.1.4, 2.1.2.10
   S-aminomethyldihydrolipoylprotein + THF → 5,10-methylene-THF + dihydrolipoylprotein + H+ + NH3  (mitochondria)
   Genes: DLD and GCSH and AMT and GLDC

29. MAR08437, EC 1.8.1.4, 2.1.2.10
   H+ + lipoylprotein + NADH ⇌ dihydrolipoylprotein + NAD+  (mitochondria)
   Genes: DLD and GCSH and AMT and GLDC

30. MAR08433, EC 1.8.1.4, 2.1.2.10
   glycine + H+ + lipoamide → CO2 + S-aminomethyldihydrolipoamide  (mitochondria)
   Genes: DLD and GCSH and AMT and GLDC

31. MAR08435, EC 1.4.4.2
   glycine + H+ + lipoylprotein → CO2 + S-aminomethyldihydrolipoylprotein  (mitochondria)
   Genes: DLD and GCSH and AMT and GLDC

32. Formation of Propionyl-Glycine (MAR11502), EC 2.3.1.13
   glycine + propanoyl-CoA → CoA + H+ + Propionyl-Glycine  (mitochondria)
   Genes: GLYAT Closed in the default model.

33. Formation of Tiglylglycine (MAR11509), EC 2.3.1.13
   glycine + tiglyl-CoA → CoA + H+ + Tiglyl Glycine  (mitochondria)
   Genes: GLYAT Closed in the default model.

34. MAR03770, EC 1.3.8.5
   3-methylcrotonyl-CoA + FADH2 ⇌ FAD + isovaleryl-CoA  (mitochondria)
   Genes: ACADSB

35. MAR03752, EC 1.3.8.5
   FADH2 + methacrylyl-CoA → FAD + isobutyryl-CoA  (mitochondria)
   Genes: ACADSB Closed in the default model.

36. MAR03772, EC 2.3.1.13
   3-methylcrotonoylglycine + CoA + H+ → 3-methylcrotonyl-CoA + glycine  (mitochondria)
   Genes: GLYAT or GLYATL2 or GLYATL1
   Evidence: PMID 657530, 11406611 Closed in the default model.

37. MAR03784, EC 1.3.8.5
   2-methylbutyryl-CoA + FAD → FADH2 + tiglyl-CoA  (mitochondria)
   Genes: ACADSB Closed in the default model.

38. MAR03849, EC 1.5.3.1, 1.5.99.1
   H2O + O2 + sarcosine → formaldehyde + glycine + H2O2  (peroxisome)
   Genes: SARDH or PIPOX Closed in the default model.

39. MAR04789, EC 1.4.3.3
   glycine + H2O + O2 → glyoxalate + H+ + H2O2 + NH3  (peroxisome)
   Genes: DAO Closed in the default model.

40. MAR04791, EC 2.6.1.44
   alanine + glyoxalate → glycine + pyruvate  (peroxisome)
   Genes: AGXT Closed in the default model.

41. MAR04467, EC 2.6.1.51
   pyruvate + serine → alanine + hydroxypyruvate  (peroxisome)
   Genes: AGXT Closed in the default model.

42. MAR03852, EC 1.4.3.21
   aminoacetone + H2O + O2 → H+ + H2O2 + methylglyoxal + NH3  (cytosol)
   Genes: AOC3 Closed in the default model.

43. MAR03856, EC 1.1.1.79, 1.1.1.81
   H+ + methylglyoxal + NADH → D-lactaldehyde + NAD+  (cytosol)
   Genes: GRHPR Closed in the default model.

44. MAR03860
   H+ + L-2-amino-3-oxobutanoic acid → aminoacetone + CO2  (mitochondria)

45. MAR04199, EC 3.5.1.14
   H2O + N-acetyl-L-alanine → acetate + alanine  (cytosol)
   Genes: ABHD14A-ACY1 or ACY1
   Evidence: PMID 9518469 Closed in the default model.

46. MAR04584, EC 2.7.3.2
   ATP + creatine ⇌ ADP + creatine-phosphate + H+  (cytosol)
   Genes: CKM or CKMT2 or CKB or CKMT1A or CKMT1B

47. MAR04696, EC 1.1.99.1
   choline + NAD+ → betaine_aldehyde + H+ + NADH  (cytosol)
   Genes: CHDH

48. MAR04697, EC 1.2.1.8
   betaine_aldehyde + H2O + NAD+ → betaine + 2 H+ + NADH  (cytosol)
   Genes: ALDH7A1
   Evidence: PMID 10505788, 7646513 Closed in the default model.

49. MAR04699, EC 2.1.1.5
   betaine + homocysteine → dimethylglycine + methionine  (cytosol)
   Genes: BHMT2 or BHMT Closed in the default model.

50. MAR04698, EC 1.2.1.8
   betaine_aldehyde + H2O + NADP+ → betaine + 2 H+ + NADPH  (cytosol)
   Genes: ALDH7A1
   Evidence: PMID 10505788, 7646513

51. MAR04788, EC 2.6.1.44
   alanine + glyoxalate → glycine + pyruvate  (mitochondria)
   Genes: AGXT2 or AGXT

52. MAR08439, EC 1.5.8.4
   dimethylglycine + FAD + H2O → FADH2 + formaldehyde + sarcosine  (mitochondria)
   Genes: DMGDH Closed in the default model.

53. MAR08441, EC 1.1.99.1
   choline + FAD → betaine_aldehyde + FADH2  (mitochondria)
   Genes: CHDH Closed in the default model.

54. MAR08440, EC 1.2.1.8
   betaine_aldehyde + H2O + NAD+ → betaine + 2 H+ + NADH  (mitochondria)
   Genes: ALDH7A1 Closed in the default model.

55. MAR09718, EC 2.7.1.39
   ATP + homoserine → ADP + H+ + O-phospho-L-homoserine  (cytosol)

56. MAR09486, EC 4.2.3.1
   H2O + O-phospho-L-homoserine → Pi + threonine  (cytosol)
   Genes: THNSL1

57. MAR04284
   threonine → acetaldehyde + glycine  (cytosol) Closed in the default model.

58. MAR04348, EC 4.3.1.19
   threonine → 2-oxobutyrate + H+ + NH3  (cytosol)
   Genes: SDS or SDSL Closed in the default model.

59. MAR08442, EC 1.2.7.2
   2-oxobutyrate + CoA + NAD+ → CO2 + NADH + propanoyl-CoA  (cytosol) Closed in the default model.

60. MAR05392, EC 6.3.2.17
   6 ATP + 6 glutamate + THF → 6 ADP + 6 H+ + 6 Pi + THF-hexaglutamate  (cytosol)
   Genes: FPGS
   Evidence: PMID 16859665, 2645826, 2695555, 7027025, 7142207

61. MAR05393, EC 3.4.19.9
   6 H2O + THF-hexaglutamate → 6 glutamate + THF  (cytosol)
   Genes: GGH
   Evidence: PMID 12909365, 16859665

62. MAR07702, EC 1.1.1.79, 1.1.1.81
   glyoxalate + H+ + NADPH → glycolate + NADP+  (cytosol)
   Genes: GRHPR Closed in the default model.

63. MAR07703, EC 1.1.3.15
   glycolate + O2 → glyoxalate + H2O2  (cytosol)
   Genes: HAO1 or HAO2 Closed in the default model.